Lipopolysaccharide biosynthesis in Escherichia coli O104 H4 str 11 4632 C2
Subsystem of AGORA2 Escherichia coli O104 H4 str 11 4632 C2, a genome-scale metabolic model of Escherichia coli O104 H4 str 11 4632 C2, version 2.01. It holds 31 reactions and 32 genes.

reaction | equation | compartment | EC | gene rule | PMID
Glucosyltransferase IV, reversible | phosphate + Sucrose ⇌ D-Fructose + D-Glucose 1-phosphate | cytosol | 2.4.1.- | WP_000810500.1 | -
3-deoxy-D-manno-octulosonic-acid 8-phosphate synthease, reversible | D-Arabinose 5-phosphate + H2O + Phosphoenolpyruvate ⇌ 3-Deoxy-D-manno-octulosonate 8-phosphate + phosphate | cytosol | 2.5.1.55 | EULG_RS10485 | -
3-deoxy-manno-octulosonate-8-phosphatase | H2O + 3-Deoxy-D-manno-octulosonate 8-phosphate → 3-Deoxy-D-manno-2-octulosonate + phosphate | cytosol | 3.1.3.45 | EULG_RS23715 | -
3-deoxy-manno-octulosonate cytidylyltransferase | CTP + 3-Deoxy-D-manno-2-octulosonate → CMP-3-deoxy-D-manno-octulosonate + Diphosphate | cytosol | 2.7.7.38 | (EULG_RS12535 or WP_000011590.1) or (EULG_RS09410 or EULG_RS16390 or WP_000922446.1) | -
3-deoxy-D-manno-octulosonic acid transferase | CMP-3-deoxy-D-manno-octulosonate + KDO-lipid IV(A) ⇌ CMP + H+ + KDO(2)-lipid IV(A) | cytosol | 2.4.99.13 | - | -
Endotoxin Synthesis (lauroyl transferase) | Dodecanoyl-ACP (n-C12:0ACP) + KDO(2)-lipid IV(A) → acyl carrier protein + KDO(2)-lipid IV(A) with laurate | cytosol | 2.3.1.- | WP_000183365.1 or EULG_RS17730 or EULG_RS06710 or EULG_RS11170 or EULG_RS03660 | -
Endotoxin Synthesis (myristoyl transferase) | KDO(2)-lipid IV(A) with laurate + Myristoyl-ACP (n-C14:0ACP) → acyl carrier protein + KDO(2)-lipid (A) | cytosol | 2.3.1.- | - | -
heptosyltransferase I (LPS core synthesis) | ADP-L-glycero-D-manno-heptose + KDO(2)-lipid (A) → ADP + H+ + heptosyl-kdo2-lipidA | cytosol | 2.4.1.- | EULG_RS21525 | -
heptosyltransferase II (LPS core synthesis) | ADP-L-glycero-D-manno-heptose + heptosyl-kdo2-lipidA → ADP + H+ + heptosyl-heptosyl-kdo2-lipidA | cytosol | 2.4.1.- | EULG_RS21530 | -
LPS heptose kinase I (LPS core synthesis) | ATP + heptosyl-heptosyl-kdo2-lipidA → ADP + H+ + phospho-heptosyl-heptosyl-kdo2-lipidA | cytosol | 2.7.1.166 | EULG_RS21495 | -
heptosyltransferase III (LPS core synthesis) | ADP-L-glycero-D-manno-heptose + phospho-heptosyl-heptosyl-kdo2-lipidA → ADP + H+ + heptosyl-phospho-heptosyl-heptosyl-kdo2-lipidA | cytosol | 2.4.1.- | EULG_RS21485 | -
LPS heptose kinase II (LPS core synthesis) | ATP + heptosyl-phospho-heptosyl-heptosyl-kdo2-lipidA → ADP + H+ + phospho-heptosyl-phospho-heptosyl-heptosyl-kdo2-lipidA | cytosol | 2.7.1.167 | EULG_RS21505 | -
3-deoxy-D-manno-octulosonic acid transferase III (LPS core biosynthesis) | CMP-3-deoxy-D-manno-octulosonate + phospho-heptosyl-phospho-heptosyl-heptosyl-kdo2-lipidA → CMP + H+ + kdo-phospho-heptosyl-phospho-heptosyl-heptosyl-kdo2-lipidA | cytosol | 2.4.99.12 | - | -
rhamnosyltransferase I (LPS core biosynthesis) | dTDP-L-rhamnose + kdo-phospho-heptosyl-phospho-heptosyl-heptosyl-kdo2-lipidA → dTDP + H+ + inner core oligosaccharide lipid A (E coli) | cytosol | 2.4.1.- | - | -
glucosyltransferase I (LPS core synthesis) | inner core oligosaccharide lipid A (E coli) + UDPglucose → glucosyl-inner core oligosaccharide lipid A + H+ + UDP | cytosol | 2.4.1.- | EULG_RS21490 | -
galactosyltransferase I (LPS core synthesis) | glucosyl-inner core oligosaccharide lipid A + UDPglucose → galactosyl-glucosyl-inner core oligosaccharide lipid A + H+ + UDP | cytosol | 2.4.1.- | - | -
glucosyltransferase II (LPS core synthesis) | galactosyl-glucosyl-inner core oligosaccharide lipid A + UDPglucose → glucosyl-galactosyl-glucosyl-inner core oligosaccharide lipid A + H+ + UDP | cytosol | 2.4.1.- | EULG_RS21500 | -
glucosyltransferase III (LPS core synthesis) | glucosyl-galactosyl-glucosyl-inner core oligosaccharide lipid A + UDPglucose → glucosyl-glucosyl-galactosyl-glucosyl-inner core oligosaccharide lipid A + H+ + UDP | cytosol | 2.4.1.- | - | -
heptosyltransferase IV (LPS core synthesis) | ADP-L-glycero-D-manno-heptose + glucosyl-glucosyl-galactosyl-glucosyl-inner core oligosaccharide lipid A → ADP + core oligosaccharide lipid A + H+ | cytosol | 2.4.1.56 | EULG_RS21515 | -
3-deoxy-D-manno-octulosonic acid transferase | CMP-3-deoxy-D-manno-octulosonate + 2,3,23-Tetrakis(beta-hydroxymyristoyl)-D-glucosaminyl-1,6-beta-D-glucosamine 1,4-bisphosphate → CMP + H+ + KDO-lipid IV(A) | cytosol | 2.4.99.12 | - | -
sedoheptulose 7-phosphate isomerase (reversible) | Sedoheptulose 7-phosphate ⇌ D-Glycero-D-manno-heptose 7-phosphate | cytosol | 5.3.1.- | - | -
D-glycero-D-manno-heptose 7-phosphate kinase | ATP + D-Glycero-D-manno-heptose 7-phosphate → ADP + D-Glycero-D-manno-heptose 1,7-bisphosphate + H+ | cytosol | 2.7.1.167, 2.7.7.70 | - | -
D-glycero-D-manno-heptose 1,7-bisphosphate phosphatase | D-Glycero-D-manno-heptose 1,7-bisphosphate + H2O → D-Glycero-D-manno-heptose 1-phosphate + phosphate | cytosol | 3.1.3.82, 3.1.3.83 | EULG_RS16255 or WP_001299673.1 | -
D-glycero-D-manno-hepose 1-phosphate adenyltransferase | ATP + D-Glycero-D-manno-heptose 1-phosphate + H+ → ADP-D-glycero-D-manno-heptose + Diphosphate | cytosol | 2.7.1.167, 2.7.7.70 | - | -
ADP-D-glycero-D-manno-heptose epimerase | ADP-D-glycero-D-manno-heptose → ADP-L-glycero-D-manno-heptose | cytosol | 5.1.3.20 | EULG_RS21535 | -
dTDP-4-dehydrorhamnose reductase, reversible | dTDP-4-dehydro-6-deoxy-L-mannose(2-) + H+ + NADPH ⇌ dTDP-L-rhamnose + NADP+ | cytosol | 1.1.1.133 | - | -
UDP-3-O-acetylglucosamine deacetylase | H2O + UDP-3-O-(3-hydroxytetradecanoyl)-N-acetylglucosamine → Acetate + UDP-3-O-(3-hydroxytetradecanoyl)-D-glucosamine | cytosol | 3.5.1.108 | WP_000595482.1 or EULG_RS16765 | -
UDP-3-O-(3-hydroxymyristoyl)glucosamine acyltransferase | (R)-3-Hydroxytetradecanoyl-[acyl-carrier protein] + UDP-3-O-(3-hydroxytetradecanoyl)-D-glucosamine → acyl carrier protein + H+ + UDP-2,3-bis(3-hydroxytetradecanoyl)glucosamine | cytosol | 2.3.1.191 | EULG_RS16370 | -
Lipid A disaccaride synthase | 2,3-Bis(3-hydroxytetradecanoyl)-beta-D-glucosaminyl 1-phosphate + UDP-2,3-bis(3-hydroxytetradecanoyl)glucosamine → H+ + Lipid A Disaccharide + UDP | cytosol | 2.4.1.182 | WP_000139667.1 or EULG_RS16355 | -
Tetraacyldisaccharide 4kinase | ATP + Lipid A Disaccharide → ADP + H+ + 2,3,23-Tetrakis(beta-hydroxymyristoyl)-D-glucosaminyl-1,6-beta-D-glucosamine 1,4-bisphosphate | cytosol | 2.7.1.130 | WP_000570540.1 or EULG_RS12550 | -
UDP-sugar hydrolase | H2O + UDP-2,3-bis(3-hydroxytetradecanoyl)glucosamine → 2 H+ + 2,3-Bis(3-hydroxytetradecanoyl)-beta-D-glucosaminyl 1-phosphate + UMP | cytosol | 3.6.1.45 | EULG_RS14605 | -